Chlorocyclohexane and chlorobenzene degradation in an organism or community that the file does not name
Subsystem of S91_minglc_871_04-11-2021 (andreas-wagner-uzh/community-assembly-2022), a genome-scale metabolic model of an organism or community that the file does not name. It holds 3 reactions.
The model file names no subsystems; reactions are grouped by the subsystem or pathway that their identifiers have in BiGG, VMH, KEGG or MetaCyc, so a group may be only a fragment of its pathway.

- 2-Chloro-5-oxo-2,5-dihydrofuran-2-acetate → Cl- + 4-Carboxymethylenebut-2-en-4-olide in the cytosol. rxn06711, no gene assigned.
- NADPH + O2 + H+ + Quinol → H2O + NADP + Hydroxyquinol in the cytosol. phenol,NADPH:oxygen oxidoreductase (2-hydroxylating), no gene assigned.
- NADPH + O2 + H+ + Resorcin → H2O + NADP + Hydroxyquinol in the cytosol. Resorcinol,NADPH:oxogen oxidoreductase (2-hydroxylating), no gene assigned.